Histidine metabolism in Mycobacterium leprae TN
Subsystem of KBase model GCF_000195855.1, a genome-scale metabolic model of Mycobacterium leprae TN. It holds 11 reactions and 11 genes.
The model file names no subsystems; reactions are grouped by the subsystem or pathway that their identifiers have in BiGG, VMH, KEGG or MetaCyc, so a group may be only a fragment of its pathway.

1. 5-Amino-2-oxopentanoate:2-oxoglutarate aminotransferase, EC 2.6.1.9
   2-Oxoglutarate + L-histidinol-phosphate ⇌ L-Glutamate + imidazole acetol-phosphate  (cytosol)
   Genes: ML1258

2. 1-(5-phospho-D-ribosyl)-ATP:diphosphate phospho-alpha-D-ribosyl-transferase, EC 2.4.2.17
   ATP + PRPP → PPi + H+ + Phosphoribosyl-ATP  (cytosol)
   Genes: ML1310

3. Phosphoribosyl-ATP pyrophosphohydrolase, EC 3.6.1.31
   H2O + Phosphoribosyl-ATP → PPi + 2 H+ + Phosphoribosyl-AMP  (cytosol)
   Genes: ML1309 and ML1264

4. 1-(5-phospho-D-ribosyl)-AMP 1,6-hydrolase, EC 3.5.4.19
   H2O + Phosphoribosyl-AMP ⇌ phosphoribosylformiminoaicar-phosphate  (cytosol)
   Genes: ML1309 and ML1264

5. N-(5'-Phospho-D-ribosylformimino)-5-amino-1- (5''-phospho-D-ribosyl)-4-imidazolecarboxamide ketol-isomerase, EC 5.3.1.16
   H+ + phosphoribosylformiminoaicar-phosphate ⇌ phosphoribulosylformimino-AICAR-phosphate  (cytosol)
   Genes: ML1261

6. Imidazole-glycerol-3-phosphate synthase, EC 2.4.2.-, 4.1.3.-, 4.3.2.10
   L-Glutamine + phosphoribulosylformimino-AICAR-phosphate → L-Glutamate + 2 H+ + D-erythro-imidazol-glycerol-phosphate + AICAR  (cytosol)
   Genes: ML1260 and ML1263

7. D-erythro-1-(Imidazol-4-yl)glycerol 3-phosphate hydro-lyase, EC 4.2.1.19
   D-erythro-imidazol-glycerol-phosphate → H2O + imidazole acetol-phosphate  (cytosol)
   Genes: ML1259

8. L-Histidinol-phosphate phosphohydrolase, EC 3.1.3.15
   H2O + L-histidinol-phosphate → Phosphate + L-Histidinol  (cytosol)
   Genes: ML0662

9. L-Histidinol:NAD+ oxidoreductase, EC 1.1.1.23
   NAD + L-Histidinol ⇌ NADH + H+ + L-Histidinal  (cytosol)
   Genes: ML1257

10. L-Histidinal:NAD+ oxidoreductase, EC 1.1.1.23
   H2O + NAD + L-Histidinal → NADH + 2 H+ + L-Histidine  (cytosol)
   Genes: ML1257

11. Imidazole acetaldehyde:NAD+ oxidoreductase, EC 1.2.1.3
   H2O + NAD + Imidazole acetaldehyde → NADH + 2 H+ + 4-Imidazoleacetate  (cytosol)
   Genes: ML2639

Genes: ML1258, ML1310, ML0662, ML1257, ML1309, ML1264, ML1261, ML1260, ML1263, ML2639, ML1259